# Carbon metabolism - Rhodococcus sp. 2G
KEGG pathway rhzg01200
Organism: Rhodococcus sp. 2G (Prokaryotes > Bacteria > Actinomycetota > Rhodococcus)
The steps and any description are KEGG's general ones. This genome's genes are matched to them by orthology.
Only part of this genome's gene assignments is listed here.
Class: Pathway map

[Reactions]
  Acetyl-CoA => Malonyl-CoA. ATP + Acetyl-CoA + HCO3- <=> ADP + Orthophosphate + Malonyl-CoA (R00742, EC 6.4.1.2). Catalysed by acetyl-CoA carboxylase biotin carboxyl carrier protein: BO226_12555.
  (R)-Methylmalonyl-CoA <=> Succinyl-CoA (R00833, EC 5.4.99.2). Catalysed by methylmalonyl-CoA mutase: BO226_07340, BO226_07345.
  Succinate <=> Fumarate. Quinone + Succinate <=> Hydroquinone + Fumarate (R02164, EC 1.3.5.1). Catalysed by succinate dehydrogenase iron-sulfur subunit: BO226_13085.
  Fumarate <=> (S)-Malate. (S)-Malate <=> Fumarate + H2O (R01082, EC 4.2.1.2). Catalysed by fumarate hydratase, class II: aspA (BO226_02050).
  Acetoacetyl-CoA <=> Acetyl-CoA. 2 Acetyl-CoA <=> CoA + Acetoacetyl-CoA (R00238, EC 2.3.1.9). Catalysed by acetyl-CoA C-acetyltransferase: BO226_03985, BO226_04485, BO226_18570, BO226_23625.
  Phosphoenolpyruvate => Oxaloacetate. Orthophosphate + Oxaloacetate <=> H2O + Phosphoenolpyruvate + CO2 (R00345, EC 4.1.1.31). Catalysed by phosphoenolpyruvate carboxylase: BO226_07070.
  2-Oxoglutarate <=> Isocitrate. Isocitrate + NADP+ <=> 2-Oxoglutarate + CO2 + NADPH + H+ (R00267, EC 1.1.1.42). Catalysed by isocitrate dehydrogenase: BO226_07870, BO226_13120.
  alpha-D-Glucose => alpha-D-Glucose 6-phosphate. ATP + alpha-D-Glucose <=> ADP + alpha-D-Glucose 6-phosphate (R01786, EC 2.7.1.2). Catalysed by glucokinase: BO226_16675.
  alpha-D-Glucose => alpha-D-Glucose 6-phosphate. Polyphosphate + alpha-D-Glucose <=> Polyphosphate + alpha-D-Glucose 6-phosphate (R02189, EC 2.7.1.63). Catalysed by polyphosphate glucokinase: BO226_06360.
  3-Phospho-D-glycerate <=> 2-Phospho-D-glycerate. 2-Phospho-D-glycerate <=> 3-Phospho-D-glycerate (R01518, EC 5.4.2.11). Catalysed by 2,3-bisphosphoglycerate-dependent phosphoglycerate mutase: BO226_14460.
  D-Glucono-1,5-lactone 6-phosphate => 6-Phospho-D-gluconate. D-Glucono-1,5-lactone 6-phosphate + H2O <=> 6-Phospho-D-gluconate (R02035, EC 3.1.1.31). Catalysed by 6-phosphogluconolactonase: BO226_07105.
  D-Ribose 5-phosphate <=> 5-Phospho-alpha-D-ribose 1-diphosphate. ATP + D-Ribose 5-phosphate <=> AMP + 5-Phospho-alpha-D-ribose 1-diphosphate (R01049, EC 2.7.6.1). Catalysed by ribose-phosphate pyrophosphokinase: BO226_01770.
  Pyruvate => Acetyl-CoA. Pyruvate + CoA + NAD+ <=> Acetyl-CoA + CO2 + NADH + H+ (R00209, EC 1.2.1.104). Catalysed by pyruvate dehydrogenase E1 component: BO226_10980.
  2-Oxoglutarate => Succinyl-CoA. 2-Oxoglutarate + CoA + NAD+ <=> Succinyl-CoA + CO2 + NADH + H+ (R08549, EC 1.2.1.105). Catalysed by multifunctional 2-oxoglutarate metabolism enzyme: kgd (BO226_03010).
  Formate => CO2. Formate + NAD+ <=> H+ + CO2 + NADH (R00519, EC 1.17.1.9). Catalysed by formate dehydrogenase iron-sulfur subunit: BO226_04915.
  Formamide => Formate + Ammonia. Formamide + H2O <=> Formate + Ammonia (R00524, EC 3.5.1.49). Catalysed by formamidase: BO226_02305.

[Modules complete in this genome]
  Citrate cycle, first carbon oxidation, oxaloacetate => 2-oxoglutarate (M00010)
  Citrate cycle, second carbon oxidation, 2-oxoglutarate => oxaloacetate (M00011)
  Glycolysis, core module involving three-carbon compounds (M00002)
  PRPP biosynthesis, ribose-5P => PRPP (M00005)
  Glycolysis (Embden-Meyerhof pathway), glucose => pyruvate (M00001)
